1496.5986.PATRIC.KEGGprot.bhi (csbl/cdifficile_diet_interactions): One carbon pool by folate
Organism: an organism or community that the file does not name
14 reactions and 8 genes.
The model file names no subsystems; reactions are grouped by the subsystem or pathway that their identifiers have in BiGG, VMH, KEGG or MetaCyc, so a group may be only a fragment of its pathway.
Identifiers like bbau:AEM51_01765 are KEGG genes, often of other species, which seem to stand in for this genome's matching genes.

1. 5-Formyltetrahydrofolate:L-glutamate N-formiminotransferase, EC 2.1.2.5
   5-Formyltetrahydrofolate + L-Glutamate → N-Formyl-L-glutamate + H+ + Tetrahydrofolate  (cytosol)
   Genes: bbau:AEM51_01765

2. 5,6,7,8-Tetrahydrofolate:Nadp+ Oxidoreductase, EC 1.5.1.3
   Folate + 2 NADPH + 2 H+ ⇌ 2 NADP + Tetrahydrofolate  (cytosol)
   Genes: magq:MGMAQ_1565 or dat:HRM2_08780

3. 5,6,7,8-tetrahydrofolate:NADP+ oxidoreductase, EC 1.5.1.3
   NADP + Tetrahydrofolate ⇌ NADPH + H+ + Dihydrofolate  (cytosol)
   Genes: magq:MGMAQ_1565 or dat:HRM2_08780

4. Dihydrofolate:NAD+ oxidoreductase, EC 1.5.1.3
   Dihydrofolate + NAD ⇌ NADH + H+ + Folate  (cytosol)
   Genes: magq:MGMAQ_1565 or dat:HRM2_08780

5. 5,6,7,8-Tetrahydrofolate:NAD+ oxidoreductase, EC 1.5.1.3
   2 NAD + Tetrahydrofolate ⇌ 2 NADH + 2 H+ + Folate  (cytosol)
   Genes: magq:MGMAQ_1565 or dat:HRM2_08780

6. Dihydrofolate:NADP+ oxidoreductase, EC 1.5.1.3
   NADP + Dihydrofolate ⇌ NADPH + H+ + Folate  (cytosol)
   Genes: magq:MGMAQ_1565 or dat:HRM2_08780

7. 5,6,7,8-Tetrahydrofolate:NAD+ oxidoreductase, EC 1.5.1.3
   NADH + H+ + Dihydrofolate ⇌ NAD + Tetrahydrofolate  (cytosol)
   Genes: magq:MGMAQ_1565 or dat:HRM2_08780

8. Formate--Tetrahydrofolate Ligase, EC 6.3.4.3
   ATP + Formate + Tetrahydrofolate ⇌ ADP + Phosphate + 10-Formyltetrahydrofolate  (cytosol)
   Genes: cdf:CD630_07180

9. Methenyltetrahydrofolate Cyclohydrolase, EC 3.5.4.9
   H+ + 10-Formyltetrahydrofolate ⇌ H2O + 5-10-Methenyltetrahydrofolate  (cytosol)
   Genes: pdc:CDIF630_00836

10. 5-Formiminotetrahydrofolate ammonia-lyase (cyclizing), EC 4.3.1.4
   5-Formiminotetrahydrofolate + 2 H+ ⇌ 5-10-Methenyltetrahydrofolate + NH3  (cytosol)
   Genes: bbau:AEM51_01765

11. Methylenetetrahydrofolate Dehydrogenase (Nadp+), EC 1.5.1.5
   NADPH + 5-10-Methenyltetrahydrofolate ⇌ NADP + 5-10-Methylenetetrahydrofolate  (cytosol)
   Genes: pdc:CDIF630_00836

12. 5-Methyltetrahydrofolate:Nad+ Oxidoreductase, EC 1.5.1.20
   NADH + H+ + 5-10-Methylenetetrahydrofolate ⇌ 5-Methyltetrahydrofolate + NAD  (cytosol)
   Genes: tid:Thein_1161 or pdc:CDIF630_00838

13. 5,10-methylenetetrahydrofolate reductase (FADH)-(NADP), EC 1.5.1.20
   NADPH + H+ + 5-10-Methylenetetrahydrofolate ⇌ NADP + 5-Methyltetrahydrofolate  (cytosol)
   Genes: tid:Thein_1161 or pdc:CDIF630_00838

14. 5-Formyltetrahydrofolate Cyclo-Ligase, EC 6.3.3.2
   ATP + 5-Formyltetrahydrofolate → ADP + Phosphate + 5-10-Methenyltetrahydrofolate  (cytosol)
   Genes: cdf:CD630_34560